BiGGr 562_61705: genome-scale metabolic model of Escherichia coli (genome 562.61705)
A strain model in the BiGGr repository.

The model has 2733 reactions, 1947 metabolites and 1443 genes. Metabolites by compartment: cytosol 1138, periplasm 467, extracellular space 342.
The model file names no subsystems; reactions are grouped by the subsystem or pathway that their identifiers have in BiGG, VMH, KEGG or MetaCyc, so a group may be only a fragment of its pathway.

Subsystems (reactions, genes):
- Reactions with no subsystem: 580, 249
- Exchange and demand reactions: 337, 0
- Transport, Inner Membrane: 301, 253
- Transport, Outer Membrane Porin: 268, 9
- Alternate Carbon Metabolism: 208, 180
- Cofactor and Prosthetic Group Biosynthesis: 145, 132
- Transport: 132, 107
- Nucleotide Salvage Pathway: 128, 81
- Inorganic Ion Transport and Metabolism: 68, 68
- Cell Envelope Biosynthesis: 54, 40
- Oxidative Phosphorylation: 49, 94
- Glycerophospholipid metabolism: 39, 11
- Transport, Outer Membrane: 39, 21
- Arginine and proline metabolism: 38, 38
- Membrane Lipid Metabolism: 29, 10
- Purine and Pyrimidine Biosynthesis: 26, 21
- Tyrosine, Tryptophan, and Phenylalanine Metabolism: 24, 24
- Lipopolysaccharide Biosynthesis / Recycling: 22, 23
- Threonine and Lysine Metabolism: 19, 24
- Glycolysis / Gluconeogenesis: 18, 31
- Glycine and Serine Metabolism: 18, 20
- Valine, leucine, and isoleucine metabolism: 16, 15
- Nitrogen metabolism: 14, 10
- Methionine Metabolism: 14, 9
- Citric Acid Cycle: 12, 21
- Cysteine Metabolism: 12, 20
- Pentose phosphate pathway: 12, 14
- Nucleotide Metabolism: 9, 9
- Pyruvate metabolism: 9, 23
- Methylglyoxal Metabolism: 9, 12
- Alanine and Aspartate Metabolism: 8, 12
- Histidine metabolism: 8, 9
- Metabolite Repair: 8, 2
- Anaplerotic Reactions: 7, 10
- Folate Metabolism: 7, 8
- Cofactor and Prosthetic Group Metabolism: 5, 7
- Glyoxylate Metabolism: 5, 4
- Murein Recycling: 5, 5
- Glutamate metabolism: 4, 6
- Purine metabolism: 3, 2
- Amino Acid Metabolism: 2, 2
- Carbohydrates and related molecules: 2, 4
- Alternate Carbon: 2, 1
- Inorganic polyphosphates metabolism: 1, 3
- Vitamins & Cofactor Biosynthesis: 1, 1
- Nicotinate and nicotinamide metabolism: 1, 2
- Cell Wall/Membrane/Envelope Metabolism: 1, 1
- Folate biosynthesis: 1, 1
- Nucleotides and nucleic acids: 1, 0
- Carbohydrate Metabolism: 1, 1
- Pyrimidine metabolism: 1, 2
- Glycine, serine and threonine metabolism: 1, 1
- Alternate Carbon and Nitrogen source, Amines and Polyamines Metabolism: 1, 1
- Galactose metabolism: 1, 1
- Amino acids and related molecules: 1, 1
- ROS Detoxification: 1, 2
- Other Amino Acid Metabolism: 1, 1
- Biomass and maintenance functions: 1, 0
- Glutathione metabolism: 1, 1
- Vitamin B6 metabolism: 1, 1
- Benzoate degradation: 1, 1

Biomass reaction Biomass reaction: 0.000223 (6R)-10-formyltetrahydrofolate(2-) [cytosol] + 2.6e-05 di-mu-sulfido-diiron(2+) [cytosol] + 0.000223 3-(all-trans-octaprenyl)benzene-1,2-diol [cytosol] + 0.00026 tetra-mu3-sulfido-tetrairon(2+) [cytosol] + 0.513689 L-alanine [cytosol] + 0.000223 (S)-S-adenosyl-L-methionine [cytosol] + 0.295792 L-argininium(1+) [cytosol] + 0.241055 L-asparagine [cytosol] + 0.241055 L-aspartate(1-) [cytosol] + 75.5522 ATP(4-) [cytosol] + 2e-06 biotinate [cytosol] + 0.005205 calcium(2+) [cytosol] + 0.005205 chloride [cytosol] + 0.000576 coenzyme A(4-) [cytosol] + 2.5e-05 cobalt(2+) [cytosol] + 0.133508 CTP(4-) [cytosol] + 0.000709 copper(2+) [cytosol] + 0.09158 L-cysteine zwitterion [cytosol] + 0.026166 dATP(4-) [cytosol] + 0.027017 dCTP(4-) [cytosol] + 0.027017 dGTP(4-) [cytosol] + 0.026166 dTTP(4-) [cytosol] + 0.000223 Flavin adenine dinucleotide oxidized [cytosol] + 0.006715 iron(2+) [cytosol] + 0.007808 iron(3+) [cytosol] + 0.26316 L-glutamine [cytosol] + 0.26316 L-glutamate(1-) [cytosol] + 0.612638 glycine [cytosol] + 0.215096 GTP(4-) [cytosol] + 70.0288 water [cytosol] + 0.094738 L-histidine zwitterion [cytosol] + 0.290529 L-isoleucine zwitterion [cytosol] + 0.195193 potassium(1+) [cytosol] + 0.019456 (KDO)2-lipid IVA(6-) [extracellular space] + 0.450531 L-leucine zwitterion [cytosol] + 0.343161 L-lysinium(1+) [cytosol] + 0.153686 L-methionine [cytosol] + 0.008675 magnesium(2+) [cytosol] + 0.000223 (6R)-5,10-methylenetetrahydrofolate(2-) [cytosol] + 0.000691 manganese(2+) [cytosol] + 7e-06 molybdate [cytosol] + 0.013894 Two disacharide linked murein units, pentapeptide crosslinked tetrapeptide (A2pm->D-ala) (middle of chain) [periplasm] + 0.001831 NAD(1-) [cytosol] + 0.000447 NADP(3-) [cytosol] + 0.013013 ammonium [cytosol] + 0.000323 nickel(2+) [cytosol] + 0.063814 1,2-dihexadecanoyl-sn-glycero-3-phosphoethanolamine zwitterion [periplasm] + 0.075214 Phosphatidylethanolamine (dihexadec-9enoyl, n-C16:1) [periplasm] + 0.185265 L-phenylalanine zwitterion [cytosol] + 0.000223 ferroheme b(2-) [cytosol] + 0.221055 L-proline [cytosol] + 0.000223 pyridoxal 5'-phosphate(2-) [cytosol] + 0.000223 riboflavin [cytosol] + 0.215792 L-serine [cytosol] + 0.000223 siroheme(8-) [cytosol] + 0.004338 sulfate [cytosol] + 9.8e-05 succinyl-CoA(5-) [cytosol] + 0.000223 (6S)-5,6,7,8-tetrahydrofolate(2-) [cytosol] + 0.000223 thiamine(1+) diphosphate(3-) [cytosol] + 0.253687 L-threonine zwitterion [cytosol] + 0.056843 L-tryptophan zwitterion [cytosol] + 0.137896 L-tyrosine [cytosol] + 5.5e-05 ditrans,polycis-undecaprenyl diphosphate(3-) [cytosol] + 0.144104 UTP(4-) [cytosol] + 0.423162 L-valine zwitterion [cytosol] + 0.000341 zinc(2+) [cytosol] => 75.3772 ADP(3-) [cytosol] + 75.3772 hydron [cytosol] + 75.3732 hydrogenphosphate [cytosol] + 0.773903 diphosphate(3-) [cytosol]

Biomass reaction Biomass reaction: 0.000223 (6R)-10-formyltetrahydrofolate(2-) [cytosol] + 0.000223 2-demethylmenaquinol-8 [cytosol] + 2.5e-05 di-mu-sulfido-diiron(2+) [cytosol] + 0.000248 tetra-mu3-sulfido-tetrairon(2+) [cytosol] + 0.000223 5-Methyltetrahydrofolate [cytosol] + 0.000279 acetyl-CoA(4-) [cytosol] + 0.000223 cobamamide [cytosol] + 0.499149 L-alanine [cytosol] + 0.000223 (S)-S-adenosyl-L-methionine [cytosol] + 0.28742 L-argininium(1+) [cytosol] + 0.234232 L-asparagine [cytosol] + 0.234232 L-aspartate(1-) [cytosol] + 75.5522 ATP(4-) [cytosol] + 2e-06 biotinate [cytosol] + 0.004952 calcium(2+) [cytosol] + 0.000223 chorismate(2-) [cytosol] + 0.004952 chloride [cytosol] + 0.002944 Cardiolipin (tetrahexadecanoyl, n-C16:0) [periplasm] + 0.00229 Cardiolipin (tetrahexadec-9-enoyl, n-C16:1) [periplasm] + 0.00118 Cardiolipin (tetraoctadec-11-enoyl, n-C18:1) [periplasm] + 0.000168 coenzyme A(4-) [cytosol] + 2.4e-05 cobalt(2+) [cytosol] + 0.008151 Core oligosaccharide lipid A [extracellular space] + 0.129799 CTP(4-) [cytosol] + 0.000674 copper(2+) [cytosol] + 0.088988 L-cysteine zwitterion [cytosol] + 0.024805 dATP(4-) [cytosol] + 0.025612 dCTP(4-) [cytosol] + 0.025612 dGTP(4-) [cytosol] + 0.024805 dTTP(4-) [cytosol] + 0.000223 enterobactin [cytosol] + 0.000223 Flavin adenine dinucleotide oxidized [cytosol] + 0.006388 iron(2+) [cytosol] + 0.007428 iron(3+) [cytosol] + 0.255712 L-glutamine [cytosol] + 0.255712 L-glutamate(1-) [cytosol] + 0.595297 glycine [cytosol] + 0.154187 Glycogen [cytosol] + 0.000223 glutathionate(1-) [cytosol] + 0.209121 GTP(4-) [cytosol] + 70.0288 water [cytosol] + 0.000223 ferroheme o(2-) [cytosol] + 0.092056 L-histidine zwitterion [cytosol] + 0.282306 L-isoleucine zwitterion [cytosol] + 0.18569 potassium(1+) [cytosol] + 0.437778 L-leucine zwitterion [cytosol] + 3e-06 Lipoate (protein bound) [cytosol] + 0.333448 L-lysinium(1+) [cytosol] + 3.1e-05 malonyl-CoA(5-) [cytosol] + 0.149336 L-methionine [cytosol] + 0.008253 magnesium(2+) [cytosol] + 0.000223 (6R)-5,10-methylenetetrahydrofolate(2-) [cytosol] + 0.000658 manganese(2+) [cytosol] + 7e-06 molybdate [cytosol] + 7e-06 Molybdopterin cytosine dinucleotide [cytosol] + 7e-06 Molybdopterin guanine dinucleotide [cytosol] + 0.000223 menaquinol-8 [cytosol] + 0.001345 Two linked disacharide tripeptide murein units (uncrosslinked, middle of chain) [periplasm] + 0.000605 Two disacharide linked murein units, tripeptide crosslinked tetrapeptide (A2pm->D-ala) (middle of chain) [periplasm] + 0.005381 Two linked disacharide tetrapeptide murein units (uncrosslinked, middle of chain) [periplasm] + 0.005448 Two disacharide linked murein units, tetrapeptide corsslinked tetrapeptide (A2pm->D-ala) (middle of chain) [periplasm] + 0.000673 Three disacharide linked murein units (tetrapeptide crosslinked tetrapeptide (A2pm->D-ala) & tetrapeptide corsslinked tetrapeptide (A2pm->D-ala)) (middle of chain) [periplasm] + 0.001787 NAD(1-) [cytosol] + 4.5e-05 NADH(2-) [cytosol] + 0.000112 NADP(3-) [cytosol] + 0.000335 NADPH(4-) [cytosol] + 0.012379 ammonium [cytosol] + 0.000307 nickel(2+) [cytosol] + 0.044164 1,2-dihexadecanoyl-sn-glycero-3-phosphoethanolamine zwitterion [periplasm] + 0.03435 Phosphatidylethanolamine (dihexadec-9enoyl, n-C16:1) [periplasm] + 0.017704 Phosphatidylethanolamine (dioctadec-11-enoyl, n-C18:1) [periplasm] + 0.010599 Phosphatidylglycerol (dihexadecanoyl, n-C16:0) [periplasm] + 0.008244 Phosphatidylglycerol (dihexadec-9-enoyl, n-C16:1) [periplasm] + 0.004249 Phosphatidylglycerol (dioctadec-11-enoyl, n-C18:1) [periplasm] + 0.180021 L-phenylalanine zwitterion [cytosol] + 0.000223 ferroheme b(2-) [cytosol] + 0.214798 L-proline [cytosol] + 0.03327 1,4-butanediammonium [cytosol] + 0.000223 pyridoxal 5'-phosphate(2-) [cytosol] + 0.000223 ubiquinol-8 [cytosol] + 0.000223 riboflavin [cytosol] + 0.209684 L-serine [cytosol] + 0.000223 siroheme(8-) [cytosol] + 0.004126 sulfate [cytosol] + 0.006744 spermidine(3+) [cytosol] + 9.8e-05 succinyl-CoA(5-) [cytosol] + 0.000223 (6S)-5,6,7,8-tetrahydrofolate(2-) [cytosol] + 0.000223 thiamine(1+) diphosphate(3-) [cytosol] + 0.246506 L-threonine zwitterion [cytosol] + 0.055234 L-tryptophan zwitterion [cytosol] + 0.133993 L-tyrosine [cytosol] + 5.5e-05 ditrans,polycis-undecaprenyl diphosphate(3-) [cytosol] + 0.140101 UTP(4-) [cytosol] + 0.411184 L-valine zwitterion [cytosol] + 0.000324 zinc(2+) [cytosol] => 75.3772 ADP(3-) [cytosol] + 75.3772 hydron [cytosol] + 75.3732 hydrogenphosphate [cytosol] + 0.749831 diphosphate(3-) [cytosol]